AGORA2 Staphylococcus aureus subsp aureus VC40: Nucleotide salvage pathway
Organism: Staphylococcus aureus subsp aureus VC40
4 reactions and 4 genes.

reaction | equation | compartment | EC | gene rule | PMID
Adenine Phosphoribosyltransferase | Adenine + 5-Phospho-alpha-D-ribose 1-diphosphate => AMP + Diphosphate | cytosol | 2.4.2.7, 2.4.2.8 | SAVC_RS07910 | -
Guanine Phosphoribosyltransferase | Guanine + 5-Phospho-alpha-D-ribose 1-diphosphate => GMP + Diphosphate | cytosol | 2.4.2.22, 2.4.2.7, 2.4.2.8 | SAVC_RS02295 | -
Hypoxanthine Phosphoribosyltransferase (Hypoxanthine) | Hypoxanthine + 5-Phospho-alpha-D-ribose 1-diphosphate => IMP + Diphosphate | cytosol | 2.4.2.8 | SAVC_RS02295 | -
uracil phosphoribosyltransferase | 5-Phospho-alpha-D-ribose 1-diphosphate + uracil => Diphosphate + UMP | cytosol | 2.4.2.9 | (SAVC_RS10290 or SAVC_RS05535) and SAVC_RS05535 | -

Genes: SAVC_RS07910, SAVC_RS02295, SAVC_RS10290, SAVC_RS05535